One subsystem of iYL1228 (SophiaSantos/DesignOptimizationMicrobialCommunities), a genome-scale metabolic model of Klebsiella pneumoniae subsp. pneumoniae MGH 78578: 14 reactions and 13 genes.

- H2O + O2 + Reduced FMN → 1,2-Dioxopropanoic acid + D-Erythrose 4-phosphate + Urea + 5,6-Dimethylbenzimidazole in the cytoplasm. cobalamin biosynthesis, no gene assigned.
- Co2+ + dihydrosirohydrochlorin → 3 H+ + cobalt-precorrin 2 in the cytoplasm. sirohydrochlorin cobaltochelatase (EC 4.99.1.3), encoded by KPN_03190.
- S-Adenosyl-L-methionine + cobalt-precorrin 2 → H+ + cobalt-precorrin 3 + S-Adenosyl-L-homocysteine in the cytoplasm. precorrin-2 C20-methyltransferase (EC 2.1.1.151), encoded by KPN_03189.
- S-Adenosyl-L-methionine + cobalt-precorrin 3 → cobalt-precorrin 4 + S-Adenosyl-L-homocysteine in the cytoplasm. precorrin-3B C17-methyltransferase (EC 2.1.1.131), encoded by KPN_03192.
- S-Adenosyl-L-methionine + cobalt-precorrin 4 → H+ + cobalt-precorrin 5 + S-Adenosyl-L-homocysteine in the cytoplasm. precorrin-4 C11-methyltransferase (EC 2.1.1.133), encoded by KPN_03194.
- S-Adenosyl-L-methionine + H2O + cobalt-precorrin 5 → Acetaldehyde + H+ + S-Adenosyl-L-homocysteine + cobalt-precorrin 6 in the cytoplasm. precorrin-5 C1-methyltransferase (EC 2.1.1.-), encoded by KPN_03193 and KPN_03197.
- H+ + NADPH + cobalt-precorrin 6 → NADP+ + cobalt-dihydro-precorrin 6 in the cytoplasm. precorrin-6A reductase (EC 1.3.1.54), encoded by KPN_03191.
- 2 S-Adenosyl-L-methionine + cobalt-dihydro-precorrin 6 → H+ + CO2 + 2 S-Adenosyl-L-homocysteine + cobalt-precorrin 8 in the cytoplasm. precorrin-6Y C5,15-methyltransferase (decarboxylating) (EC 2.1.1.132), encoded by KPN_03195 and KPN_03196.
- cobalt-precorrin 8 ⇌ Cobyrinate in the cytoplasm. precorrin-8X methylmutase (EC 5.4.99.60), encoded by KPN_03198.
- 2 L-Glutamine + Cobyrinate + 2 ATP + H2O → 2 L-Glutamate + Diphosphate + H+ + Cob(II)yrinate a,c diamide + 2 ADP in the cytoplasm. Cob(II)yrinate a,c-diamide synthase (glutamine-hydrolysing), no gene assigned.
- 2 Cob(II)yrinate a,c diamide + Reduced FMN → 2 Cob(I)yrinate a,c diamide + 2 H+ + FMN in the cytoplasm. cob(II)yrinic acid a,c-diamide reductase (fmn-dependent) (EC 1.16.8.1), no gene assigned.
- Cob(I)yrinate a,c diamide + H+ + ATP → Inorganic triphosphate + Adenosyl cobyrinate diamide in the cytoplasm. cob(I)yrinic acid a,c-diamide adenosyltransferase (EC 2.5.1.17), encoded by KPN_01266.
- 4 L-Glutamine + 4 ATP + 4 H2O + Adenosyl cobyrinate diamide → 4 L-Glutamate + 4 H+ + adenosyl-cobyric acid + 4 Phosphate + 4 ADP in the cytoplasm. adenosylcobyric acid synthase (glutamine-hydrolysing) (EC 6.3.5.10), encoded by KPN_03184.
- adenosyl-cobyric acid + ATP + 1-Aminopropan-2-ol → H+ + Phosphate + Adenosyl cobinamide + ADP in the cytoplasm. adenosylcobinamide-phosphate synthase (EC 6.3.1.10), encoded by KPN_03199.

Subsystem: Vitamin B12 Metabolism